iCyj826 (Fxe/biomodels): Glycerolipid metabolism
Organism: an organism or community that the file does not name
4 reactions and 5 genes.
The model file names no subsystems; reactions are grouped by the subsystem or pathway that their identifiers have in BiGG, VMH, KEGG or MetaCyc, so a group may be only a fragment of its pathway.

1. Glycerol-ester acylhydrolase (rxn00983), EC 3.1.1.23
   H2O + Glyceride ⇌ H+ + Glycerol + Carboxylic acid  (cytosol)
   Genes: Cyan7822_5079

2. Glycerol:NAD+ oxidoreductase (rxn00762), EC 1.1.1.6
   NAD + Glycerol ⇌ NADH + H+ + Glycerone  (cytosol)
   Genes: Cyan7822_0246

3. Glycerol:NADP+ oxidoreductase (rxn00765), EC 1.1.1.1
   NADP + Glycerol ⇌ H+ + NADPH + D-Glyceraldehyde  (cytosol)
   Genes: (Cyan7822_1604) and (Cyan7822_3475)

4. D-Glyceraldehyde:NAD+ oxidoreductase (rxn01286), EC 1.2.1.3
   H2O + NAD + D-Glyceraldehyde → NADH + 2 H+ + Glycerate  (cytosol)
   Genes: Cyan7822_5005